Transport in an organism or community that the file does not name
Subsystem of Peptostreptococcaceae_MAG_01_testmultiplegenomes (TheMEMOLab/SalmonMicrobialGenomeAtlas_SMGA), a genome-scale metabolic model of an organism or community that the file does not name. It holds 110 reactions and 64 genes.
The model file names no subsystems; reactions are grouped by the subsystem or pathway that their identifiers have in BiGG, VMH, KEGG or MetaCyc, so a group may be only a fragment of its pathway.

1. phosphate transporting ATPase (R_rxn05145), EC 3.6.3.27, 3.A.1.7.-, 7.3.2.1
   ATP [cytosol] + H2O [cytosol] + Phosphate [extracellular space] -> H+ [cytosol] + ADP [cytosol] + 2 Phosphate [cytosol]
   Genes: Peptostreptococcaceae_MAG_01__testmultiplegenomes.RAST.CDS.1352 or (Peptostreptococcaceae_MAG_01__testmultiplegenomes.RAST.CDS.312 or Peptostreptococcaceae_MAG_01__testmultiplegenomes.RAST.CDS.667 or Peptostreptococcaceae_MAG_01__testmultiplegenomes.RAST.CDS.676 or Peptostreptococcaceae_MAG_01__testmultiplegenomes.RAST.CDS.135)

2. D Glucose ABC transport (R_rxn05147), EC 7.5.2.-
   ATP [cytosol] + H2O [cytosol] + D-Glucose [extracellular space] -> H+ [cytosol] + ADP [cytosol] + Phosphate [cytosol] + D-Glucose [cytosol]
   Genes: Peptostreptococcaceae_MAG_01__testmultiplegenomes.RAST.CDS.690

3. Heme transport via ABC system (R_rxn05148)
   ATP [cytosol] + H2O [cytosol] + Protoheme [extracellular space] <-> H+ [cytosol] + ADP [cytosol] + Phosphate [cytosol] + Protoheme [cytosol]
   Genes: unknown gene

4. zinc transport via ABC system (R_rxn05150), EC 3.A.1.15.-, 7.2.2.s
   ATP [cytosol] + H2O [cytosol] + Zinc [extracellular space] -> H+ [cytosol] + ADP [cytosol] + Phosphate [cytosol] + Zinc [cytosol]
   Genes: Peptostreptococcaceae_MAG_01__testmultiplegenomes.RAST.CDS.1780 or Peptostreptococcaceae_MAG_01__testmultiplegenomes.RAST.CDS.1778 or Peptostreptococcaceae_MAG_01__testmultiplegenomes.RAST.CDS.1779

5. choline transport via ABC system (R_rxn05159)
   ATP [cytosol] + H2O [cytosol] + Choline [extracellular space] -> H+ [cytosol] + ADP [cytosol] + Phosphate [cytosol] + Choline [cytosol]
   Genes: Peptostreptococcaceae_MAG_01__testmultiplegenomes.RAST.CDS.1026

6. TRANS RXN 99cp (R_rxn08213)
   Choline [extracellular space] + H+ [extracellular space] <-> H+ [cytosol] + Choline [cytosol]
   Genes: Peptostreptococcaceae_MAG_01__testmultiplegenomes.RAST.CDS.1738

7. monosaccharide transporting ATPase (R_rxn05160), EC 3.6.3.17
   ATP [cytosol] + H2O [cytosol] + D-Ribose [extracellular space] -> H+ [cytosol] + ADP [cytosol] + Phosphate [cytosol] + D-Ribose [cytosol]
   Genes: Peptostreptococcaceae_MAG_01__testmultiplegenomes.RAST.CDS.226 or Peptostreptococcaceae_MAG_01__testmultiplegenomes.RAST.CDS.227

8. putrescine transport via ABC system (R_rxn05163), EC 3.6.3.31
   ATP [cytosol] + H2O [cytosol] + Putrescine [extracellular space] -> H+ [cytosol] + ADP [cytosol] + Phosphate [cytosol] + Putrescine [cytosol]
   Genes: Peptostreptococcaceae_MAG_01__testmultiplegenomes.RAST.CDS.653 or Peptostreptococcaceae_MAG_01__testmultiplegenomes.RAST.CDS.654

9. Transport of putrescine extracellular (R_rxn05687)
   H+ [extracellular space] + Putrescine [extracellular space] <-> H+ [cytosol] + Putrescine [cytosol]
   Genes: unknown gene

10. TRANS RXNAVI 26732cebrachyexpCPD 3609 (R_rxn05170), EC 3.6.3.18, 3.6.3.19, 3.A.1.1.-
   ATP [cytosol] + H2O [cytosol] + Maltose [extracellular space] -> H+ [cytosol] + ADP [cytosol] + Phosphate [cytosol] + Maltose [cytosol]
   Genes: Peptostreptococcaceae_MAG_01__testmultiplegenomes.RAST.CDS.327 or Peptostreptococcaceae_MAG_01__testmultiplegenomes.RAST.CDS.690

11. L arabinose transport via ABC system (R_rxn05173)
   ATP [cytosol] + H2O [cytosol] + L-Arabinose [extracellular space] -> H+ [cytosol] + ADP [cytosol] + Phosphate [cytosol] + L-Arabinose [cytosol]
   Genes: Peptostreptococcaceae_MAG_01__testmultiplegenomes.RAST.CDS.690

12. nickel transport via ABC system (R_rxn05174), EC 3.6.3.24, 7.2.2.i
   ATP [cytosol] + H2O [cytosol] + Nickel [extracellular space] -> H+ [cytosol] + ADP [cytosol] + Phosphate [cytosol] + Nickel [cytosol]
   Genes: Peptostreptococcaceae_MAG_01__testmultiplegenomes.RAST.CDS.2251

13. Vitamin ABC transport (R_rxn05187)
   ATP [cytosol] + H2O [cytosol] + cbl3 [extracellular space] -> H+ [cytosol] + ADP [cytosol] + Phosphate [cytosol] + cbl3 [cytosol]
   Genes: Peptostreptococcaceae_MAG_01__testmultiplegenomes.RAST.CDS.1402 or Peptostreptococcaceae_MAG_01__testmultiplegenomes.RAST.CDS.1405

14. ATP phosphohydrolase ferric ion transporting (R_rxn05195), EC 3.6.3.30, 7.2.2.e
   ATP [cytosol] + H2O [cytosol] + Iron (Fe3+) [extracellular space] -> H+ [cytosol] + ADP [cytosol] + Phosphate [cytosol] + Iron (Fe3+) [cytosol]
   Genes: unknown gene

15. Transport of deoxycytidine extracellular (R_rxn05205)
   Deoxycytidine [extracellular space] + H+ [extracellular space] <-> H+ [cytosol] + Deoxycytidine [cytosol]
   Genes: Peptostreptococcaceae_MAG_01__testmultiplegenomes.RAST.CDS.415

16. TRANS RXNBWI 115525cemaizeexpNA plus (R_rxn05209)
   2 H+ [cytosol] + Sodium [extracellular space] <-> 2 H+ [extracellular space] + Sodium [cytosol]
   Genes: Peptostreptococcaceae_MAG_01__testmultiplegenomes.RAST.CDS.142 or ((Peptostreptococcaceae_MAG_01__testmultiplegenomes.RAST.CDS.627 or Peptostreptococcaceae_MAG_01__testmultiplegenomes.RAST.CDS.1993) and Peptostreptococcaceae_MAG_01__testmultiplegenomes.RAST.CDS.1505) or (Peptostreptococcaceae_MAG_01__testmultiplegenomes.RAST.CDS.627 or Peptostreptococcaceae_MAG_01__testmultiplegenomes.RAST.CDS.1993) or Peptostreptococcaceae_MAG_01__testmultiplegenomes.RAST.CDS.1663 or Peptostreptococcaceae_MAG_01__testmultiplegenomes.RAST.CDS.1009 or Peptostreptococcaceae_MAG_01__testmultiplegenomes.RAST.CDS.1010 or Peptostreptococcaceae_MAG_01__testmultiplegenomes.RAST.CDS.2245 or Peptostreptococcaceae_MAG_01__testmultiplegenomes.RAST.CDS.704 or Peptostreptococcaceae_MAG_01__testmultiplegenomes.RAST.CDS.391 or Peptostreptococcaceae_MAG_01__testmultiplegenomes.RAST.CDS.1026 or Peptostreptococcaceae_MAG_01__testmultiplegenomes.RAST.CDS.1493

17. TRANS RXNBWI 115637cemaizeexpL ASPARTATE (R_rxn05217)
   L-Aspartate [extracellular space] + H+ [extracellular space] <-> H+ [cytosol] + L-Aspartate [cytosol]
   Genes: unknown gene

18. Biotin ABC transporter (R_rxn05223)
   ATP [cytosol] + H2O [cytosol] + Biotin [extracellular space] -> H+ [cytosol] + ADP [cytosol] + Phosphate [cytosol] + Biotin [cytosol]
   Genes: Peptostreptococcaceae_MAG_01__testmultiplegenomes.RAST.CDS.1006

19. Biotin uptake (R_rxn09693)
   Biotin [extracellular space] + H+ [extracellular space] <-> H+ [cytosol] + Biotin [cytosol]
   Genes: unknown gene

20. TRANS RXNBWI 115637cemaizeexpLEU (R_rxn05243)
   H+ [extracellular space] + L-Leucine [extracellular space] <-> H+ [cytosol] + L-Leucine [cytosol]
   Genes: unknown gene

21. TRANS RXNBWI 115637cemaizeexpILE (R_rxn05244)
   H+ [extracellular space] + L-Isoleucine [extracellular space] <-> H+ [cytosol] + L-Isoleucine [cytosol]
   Genes: unknown gene

22. folate transport via proton simport (R_rxn05255)
   Folate [extracellular space] + H+ [extracellular space] <-> H+ [cytosol] + Folate [cytosol]
   Genes: unknown gene

23. TRANS RXNBWI 115637cemaizeexpGLT (R_rxn05297)
   L-Glutamate [extracellular space] + H+ [extracellular space] <-> H+ [cytosol] + L-Glutamate [cytosol]
   Genes: unknown gene

24. TRANS RXNBWI 115637cemaizeexpHIS (R_rxn05299)
   H+ [extracellular space] + L-Histidine [extracellular space] <-> H+ [cytosol] + L-Histidine [cytosol]
   Genes: unknown gene

25. TRANS RXNBWI 115637cemaizeexpTHR (R_rxn05300)
   H+ [extracellular space] + L-Threonine [extracellular space] <-> H+ [cytosol] + L-Threonine [cytosol]
   Genes: unknown gene

26. TRANS RXNBWI 115637cemaizeexpTYR (R_rxn05301), EC 2.A.3.1.-
   H+ [extracellular space] + L-Tyrosine [extracellular space] <-> H+ [cytosol] + L-Tyrosine [cytosol]
   Genes: unknown gene

27. TRANS RXNBWI 115637cemaizeexpARG (R_rxn05303)
   L-Arginine [extracellular space] + H+ [extracellular space] <-> H+ [cytosol] + L-Arginine [cytosol]
   Genes: unknown gene

28. L lysine transport out via proton antiport reversible (R_rxn05305)
   H+ [extracellular space] + L-Lysine [cytosol] <-> H+ [cytosol] + L-Lysine [extracellular space]
   Genes: unknown gene

29. TRANS RXNBWI 115637cemaizeexpPHE (R_rxn05306), EC 2.A.3.1.-
   H+ [extracellular space] + L-Phenylalanine [extracellular space] <-> H+ [cytosol] + L-Phenylalanine [cytosol]
   Genes: unknown gene

30. TRANS RXNBWI 115637cemaizeexpSER (R_rxn05307), EC 2.A.42.-.-
   H+ [extracellular space] + L-Serine [extracellular space] <-> H+ [cytosol] + L-Serine [cytosol]
   Genes: unknown gene

31. Pantothenate reversible transport via proton symport (R_rxn05308)
   H+ [extracellular space] + pnto_R [extracellular space] <-> H+ [cytosol] + pnto_R [cytosol]
   Genes: unknown gene

32. Nicotinate transport Plasma membrane (R_rxn05310)
   Nicotinate [extracellular space] <-> Nicotinate [cytosol]
   Genes: unknown gene

33. phosphate transport inout via three Na plus symporter (R_rxn05313), EC 2.A.58.-.-
   3 Sodium [extracellular space] + Phosphate [extracellular space] -> Phosphate [cytosol] + 3 Sodium [cytosol]
   Genes: Peptostreptococcaceae_MAG_01__testmultiplegenomes.RAST.CDS.665

34. TRANS RXNBWI 115401cemaizeexpOH (R_rxn05319)
   H2O [extracellular space] <-> H2O [cytosol]
   Genes: unknown gene

35. CO2 transporter via diffusion (R_rxn05467)
   CO2 [extracellular space] <-> CO2 [cytosol]
   Genes: unknown gene

36. TRANS RXNAVI 26568ce (R_rxn05468)
   O2 [extracellular space] -> O2 [cytosol]
   Genes: unknown gene

37. TRANS RXNBWI 115572cemaizeexpGMP (R_rxn05471)
   GMP [extracellular space] + H+ [extracellular space] -> H+ [cytosol] + GMP [cytosol]
   Genes: unknown gene

38. TRANS RXNBWI 115637cemaizeexpL ALPHA ALANINE (R_rxn05496)
   L-Alanine [extracellular space] + H+ [extracellular space] <-> H+ [cytosol] + L-Alanine [cytosol]
   Genes: unknown gene

39. TRANS RXNBWI 115572cemaizeexpAMP (R_rxn05497)
   AMP [extracellular space] + H+ [extracellular space] -> H+ [cytosol] + AMP [cytosol]
   Genes: unknown gene

40. arsenobetaine transport in via proton symport (R_rxn05505)
   ARSENOBETAINE C5H11AsO2 [extracellular space] + H+ [extracellular space] <-> H+ [cytosol] + ARSENOBETAINE C5H11AsO2 [cytosol]
   Genes: Peptostreptococcaceae_MAG_01__testmultiplegenomes.RAST.CDS.348 or Peptostreptococcaceae_MAG_01__testmultiplegenomes.RAST.CDS.577

41. TRANS RXNBWI 115637cemaizeexpASN (R_rxn05508)
   L-Asparagine [extracellular space] + H+ [extracellular space] <-> H+ [cytosol] + L-Asparagine [cytosol]
   Genes: unknown gene

42. calcium transport inout via proton antiporter (R_rxn05514), EC 2.A.19.-.-
   H+ [cytosol] + Calcium [extracellular space] -> H+ [extracellular space] + Calcium [cytosol]
   Genes: unknown gene

43. Cadmium translocating P type ATPase (R_rxn05516), EC 3.6.3.3, 3.6.3.46, 3.A.3.-.-
   ATP [cytosol] + H2O [cytosol] + Cadmium [cytosol] -> H+ [cytosol] + ADP [cytosol] + Phosphate [cytosol] + Cadmium [extracellular space]
   Genes: Peptostreptococcaceae_MAG_01__testmultiplegenomes.RAST.CDS.49 or Peptostreptococcaceae_MAG_01__testmultiplegenomes.RAST.CDS.354 or Peptostreptococcaceae_MAG_01__testmultiplegenomes.RAST.CDS.282 or Peptostreptococcaceae_MAG_01__testmultiplegenomes.RAST.CDS.1013 or Peptostreptococcaceae_MAG_01__testmultiplegenomes.RAST.CDS.43

44. chorismate transport inout via proton symport (R_rxn05519)
   Chorismate [extracellular space] + H+ [extracellular space] -> H+ [cytosol] + Chorismate [cytosol]
   Genes: unknown gene

45. oligopeptide transporting ATPase (R_rxn05533), EC 3.6.3.23, 3.A.1.5.-
   ATP [cytosol] + H2O [cytosol] + alaasp [extracellular space] -> H+ [cytosol] + ADP [cytosol] + Phosphate [cytosol] + alaasp [cytosol]
   Genes: Peptostreptococcaceae_MAG_01__testmultiplegenomes.RAST.CDS.1817 or Peptostreptococcaceae_MAG_01__testmultiplegenomes.RAST.CDS.1785 or Peptostreptococcaceae_MAG_01__testmultiplegenomes.RAST.CDS.2247

46. Dipeptide transport via ABC system gly glu (R_rxn05534)
   ATP [cytosol] + H2O [cytosol] + L glycinylglutamate [extracellular space] -> H+ [cytosol] + ADP [cytosol] + Phosphate [cytosol] + L glycinylglutamate [cytosol]
   Genes: Peptostreptococcaceae_MAG_01__testmultiplegenomes.RAST.CDS.1817 or Peptostreptococcaceae_MAG_01__testmultiplegenomes.RAST.CDS.1785 or Peptostreptococcaceae_MAG_01__testmultiplegenomes.RAST.CDS.2247

47. oligopeptide transporting ATPase (R_rxn05535), EC 3.6.3.23, 3.A.1.5.-
   ATP [cytosol] + H2O [cytosol] + L Glycinylmethionine [extracellular space] -> H+ [cytosol] + ADP [cytosol] + Phosphate [cytosol] + L Glycinylmethionine [cytosol]
   Genes: Peptostreptococcaceae_MAG_01__testmultiplegenomes.RAST.CDS.1817 or Peptostreptococcaceae_MAG_01__testmultiplegenomes.RAST.CDS.1785 or Peptostreptococcaceae_MAG_01__testmultiplegenomes.RAST.CDS.2247

48. Dipeptide transport via ABC system met ala (R_rxn05536)
   ATP [cytosol] + H2O [cytosol] + metala [extracellular space] -> H+ [cytosol] + ADP [cytosol] + Phosphate [cytosol] + metala [cytosol]
   Genes: Peptostreptococcaceae_MAG_01__testmultiplegenomes.RAST.CDS.1817 or Peptostreptococcaceae_MAG_01__testmultiplegenomes.RAST.CDS.1785 or Peptostreptococcaceae_MAG_01__testmultiplegenomes.RAST.CDS.2247

49. oligopeptide transporting ATPase (R_rxn05537), EC 3.6.3.23
   ATP [cytosol] + H2O [cytosol] + glyasp [extracellular space] -> H+ [cytosol] + ADP [cytosol] + Phosphate [cytosol] + glyasp [cytosol]
   Genes: Peptostreptococcaceae_MAG_01__testmultiplegenomes.RAST.CDS.1817 or Peptostreptococcaceae_MAG_01__testmultiplegenomes.RAST.CDS.1785 or Peptostreptococcaceae_MAG_01__testmultiplegenomes.RAST.CDS.2247

50. Dipeptide transport via ABC system gly pro L (R_rxn05538)
   ATP [cytosol] + H2O [cytosol] + Glycylproline [extracellular space] -> H+ [cytosol] + ADP [cytosol] + Phosphate [cytosol] + Glycylproline [cytosol]
   Genes: Peptostreptococcaceae_MAG_01__testmultiplegenomes.RAST.CDS.1817 or Peptostreptococcaceae_MAG_01__testmultiplegenomes.RAST.CDS.1785 or Peptostreptococcaceae_MAG_01__testmultiplegenomes.RAST.CDS.2247

51. oligopeptide transporting ATPase (R_rxn05539), EC 3.6.3.23, 3.A.1.5.-
   ATP [cytosol] + H2O [cytosol] + Cys Gly [extracellular space] -> H+ [cytosol] + ADP [cytosol] + Phosphate [cytosol] + Cys Gly [cytosol]
   Genes: Peptostreptococcaceae_MAG_01__testmultiplegenomes.RAST.CDS.1817 or Peptostreptococcaceae_MAG_01__testmultiplegenomes.RAST.CDS.2249 or Peptostreptococcaceae_MAG_01__testmultiplegenomes.RAST.CDS.1785 or Peptostreptococcaceae_MAG_01__testmultiplegenomes.RAST.CDS.2247

52. oligopeptide transporting ATPase (R_rxn05540), EC 3.6.3.23, 3.A.1.5.-
   ATP [cytosol] + H2O [cytosol] + alagln [extracellular space] -> H+ [cytosol] + ADP [cytosol] + Phosphate [cytosol] + alagln [cytosol]
   Genes: Peptostreptococcaceae_MAG_01__testmultiplegenomes.RAST.CDS.1817 or Peptostreptococcaceae_MAG_01__testmultiplegenomes.RAST.CDS.1785 or Peptostreptococcaceae_MAG_01__testmultiplegenomes.RAST.CDS.2247

53. Dipeptide transport via ABC system ala glu (R_rxn05541)
   ATP [cytosol] + H2O [cytosol] + alaglu [extracellular space] -> H+ [cytosol] + ADP [cytosol] + Phosphate [cytosol] + alaglu [cytosol]
   Genes: Peptostreptococcaceae_MAG_01__testmultiplegenomes.RAST.CDS.1817 or Peptostreptococcaceae_MAG_01__testmultiplegenomes.RAST.CDS.1785 or Peptostreptococcaceae_MAG_01__testmultiplegenomes.RAST.CDS.2247

54. oligopeptide transporting ATPase (R_rxn05542), EC 3.6.3.23, 3.A.1.5.-
   ATP [cytosol] + H2O [cytosol] + L-alanylglycine [extracellular space] -> H+ [cytosol] + ADP [cytosol] + Phosphate [cytosol] + L-alanylglycine [cytosol]
   Genes: Peptostreptococcaceae_MAG_01__testmultiplegenomes.RAST.CDS.1817 or Peptostreptococcaceae_MAG_01__testmultiplegenomes.RAST.CDS.1785 or Peptostreptococcaceae_MAG_01__testmultiplegenomes.RAST.CDS.2247

55. oligopeptide transporting ATPase (R_rxn05543), EC 3.6.3.23, 3.A.1.5.-
   ATP [cytosol] + H2O [cytosol] + L alaninylhistidine [extracellular space] -> H+ [cytosol] + ADP [cytosol] + Phosphate [cytosol] + L alaninylhistidine [cytosol]
   Genes: Peptostreptococcaceae_MAG_01__testmultiplegenomes.RAST.CDS.1817 or Peptostreptococcaceae_MAG_01__testmultiplegenomes.RAST.CDS.1785 or Peptostreptococcaceae_MAG_01__testmultiplegenomes.RAST.CDS.2247

56. oligopeptide transporting ATPase (R_rxn05544), EC 3.6.3.23, 3.A.1.5.-
   ATP [cytosol] + H2O [cytosol] + L alaninylleucine [extracellular space] -> H+ [cytosol] + ADP [cytosol] + Phosphate [cytosol] + L alaninylleucine [cytosol]
   Genes: Peptostreptococcaceae_MAG_01__testmultiplegenomes.RAST.CDS.1817 or Peptostreptococcaceae_MAG_01__testmultiplegenomes.RAST.CDS.1785 or Peptostreptococcaceae_MAG_01__testmultiplegenomes.RAST.CDS.2247

57. Dipeptide transport via ABC system ala thr (R_rxn05545)
   ATP [cytosol] + H2O [cytosol] + L alaninylthreonine [extracellular space] -> H+ [cytosol] + ADP [cytosol] + Phosphate [cytosol] + L alaninylthreonine [cytosol]
   Genes: Peptostreptococcaceae_MAG_01__testmultiplegenomes.RAST.CDS.1817 or Peptostreptococcaceae_MAG_01__testmultiplegenomes.RAST.CDS.1785 or Peptostreptococcaceae_MAG_01__testmultiplegenomes.RAST.CDS.2247

58. Dipeptide transport via ABC system gly asn (R_rxn05546)
   ATP [cytosol] + H2O [cytosol] + glyasn [extracellular space] -> H+ [cytosol] + ADP [cytosol] + Phosphate [cytosol] + glyasn [cytosol]
   Genes: Peptostreptococcaceae_MAG_01__testmultiplegenomes.RAST.CDS.1817 or Peptostreptococcaceae_MAG_01__testmultiplegenomes.RAST.CDS.1785 or Peptostreptococcaceae_MAG_01__testmultiplegenomes.RAST.CDS.2247

59. oligopeptide transporting ATPase (R_rxn05547), EC 3.6.3.23, 3.A.1.5.-
   ATP [cytosol] + H2O [cytosol] + L glycinylglutamine [extracellular space] -> H+ [cytosol] + ADP [cytosol] + Phosphate [cytosol] + L glycinylglutamine [cytosol]
   Genes: Peptostreptococcaceae_MAG_01__testmultiplegenomes.RAST.CDS.1817 or Peptostreptococcaceae_MAG_01__testmultiplegenomes.RAST.CDS.1785 or Peptostreptococcaceae_MAG_01__testmultiplegenomes.RAST.CDS.2247

60. Galactitol transport via PEP Pyr PTS (R_rxn05567)
   Galactitol [extracellular space] + Phosphoenolpyruvate [cytosol] <-> Pyruvate [cytosol] + Galactitol 1-phosphate [cytosol]
   Genes: Peptostreptococcaceae_MAG_01__testmultiplegenomes.RAST.CDS.552 or Peptostreptococcaceae_MAG_01__testmultiplegenomes.RAST.CDS.550

61. D mannose transport via PEP Pyr PTS (R_rxn05610)
   D-Mannose [extracellular space] + Phosphoenolpyruvate [cytosol] <-> Pyruvate [cytosol] + D-Mannose 6-phosphate [cytosol]
   Genes: Peptostreptococcaceae_MAG_01__testmultiplegenomes.RAST.CDS.833 or Peptostreptococcaceae_MAG_01__testmultiplegenomes.RAST.CDS.1829 or Peptostreptococcaceae_MAG_01__testmultiplegenomes.RAST.CDS.1829 or Peptostreptococcaceae_MAG_01__testmultiplegenomes.RAST.CDS.1828

62. Glycine betaine transport via proton symport reversible (R_rxn05579), EC 2.A.1.6.-
   Glycine betaine [extracellular space] + H+ [extracellular space] <-> H+ [cytosol] + Glycine betaine [cytosol]
   Genes: Peptostreptococcaceae_MAG_01__testmultiplegenomes.RAST.CDS.1738 or (Peptostreptococcaceae_MAG_01__testmultiplegenomes.RAST.CDS.348 or Peptostreptococcaceae_MAG_01__testmultiplegenomes.RAST.CDS.577)

63. TRANS RXNBWI 115637cemaizeexpGLY (R_rxn05582), EC 2.A.3.1.-
   Glycine [extracellular space] + H+ [extracellular space] <-> H+ [cytosol] + Glycine [cytosol]
   Genes: unknown gene

64. TRANS RXN 3ce (R_rxn05595), EC 2.A.37.-.-
   H+ [extracellular space] + Potassium [extracellular space] <-> H+ [cytosol] + Potassium [cytosol]
   Genes: Peptostreptococcaceae_MAG_01__testmultiplegenomes.RAST.CDS.722 or Peptostreptococcaceae_MAG_01__testmultiplegenomes.RAST.CDS.721

65. manganese transport in via proton symport (R_rxn05618), EC 2.A.55.-.-
   H+ [extracellular space] + Manganese [extracellular space] -> H+ [cytosol] + Manganese [cytosol]
   Genes: unknown gene

66. riboflavin transport in via proton symport (R_rxn05645)
   H+ [extracellular space] + Riboflavin [extracellular space] <-> H+ [cytosol] + Riboflavin [cytosol]
   Genes: unknown gene

67. sulfate transport in via proton symport (R_rxn05651), EC 2.A.53.-.-
   H+ [extracellular space] + Sulfate [extracellular space] <-> H+ [cytosol] + Sulfate [cytosol]
   Genes: Peptostreptococcaceae_MAG_01__testmultiplegenomes.RAST.CDS.2030

68. TRANS RXNBWI 115637cemaizeexpTRP (R_rxn05663), EC 2.A.3.1.-
   H+ [extracellular space] + L-Tryptophan [extracellular space] <-> H+ [cytosol] + L-Tryptophan [cytosol]
   Genes: unknown gene

69. TRANS RXNBWI 115637cemaizeexpVAL (R_rxn05669)
   H+ [extracellular space] + L-Valine [extracellular space] <-> H+ [cytosol] + L-Valine [cytosol]
   Genes: unknown gene

70. 2 dehydro 3 deoxy D gluconate transport via proton symport reversible (R_rxn05681)
   2-Dehydro-3-deoxy-D-gluconate [extracellular space] + H+ [extracellular space] <-> H+ [cytosol] + 2-Dehydro-3-deoxy-D-gluconate [cytosol]
   Genes: Peptostreptococcaceae_MAG_01__testmultiplegenomes.RAST.CDS.170

71. 1 2 diacylglycerol transport via flipping periplasm to cytoplasm n C18 0 (R_rxn07917)
   1,2-Diacyl-sn-glycerol (dioctadecanoyl, n-C18:0) [extracellular space] -> 1,2-Diacyl-sn-glycerol (dioctadecanoyl, n-C18:0) [cytosol]
   Genes: unknown gene

72. Adenosylcobalamin transport via ABC system periplasm (R_rxn08070), EC 3.6.3.33
   ATP [cytosol] + H2O [cytosol] + Adenosylcobalamin [extracellular space] -> H+ [cytosol] + ADP [cytosol] + Phosphate [cytosol] + Adenosylcobalamin [cytosol]
   Genes: Peptostreptococcaceae_MAG_01__testmultiplegenomes.RAST.CDS.1405 or Peptostreptococcaceae_MAG_01__testmultiplegenomes.RAST.CDS.1402

73. D alanyl D alanine DalaDala transport via ABC system periplasm (R_rxn08098), EC 3.6.3.23
   ATP [cytosol] + H2O [cytosol] + D-Alanyl-D-alanine [extracellular space] -> H+ [cytosol] + ADP [cytosol] + Phosphate [cytosol] + D-Alanyl-D-alanine [cytosol]
   Genes: Peptostreptococcaceae_MAG_01__testmultiplegenomes.RAST.CDS.2249

74. ABC 5 RXNcp (R_rxn08192), EC 3.6.3.33
   ATP [cytosol] + H2O [cytosol] + Cob(I)alamin [extracellular space] -> H+ [cytosol] + ADP [cytosol] + Phosphate [cytosol] + Cob(I)alamin [cytosol]
   Genes: Peptostreptococcaceae_MAG_01__testmultiplegenomes.RAST.CDS.1402 or Peptostreptococcaceae_MAG_01__testmultiplegenomes.RAST.CDS.1405

75. Chlorideproton antiport (R_rxn08233)
   H+ [cytosol] + 2 Chloride [extracellular space] <-> H+ [extracellular space] + 2 Chloride [cytosol]
   Genes: Peptostreptococcaceae_MAG_01__testmultiplegenomes.RAST.CDS.1918

76. cobalt Co plus 2 transport out via proton antiport periplasm (R_rxn08240)
   H+ [cytosol] + Co2+ [extracellular space] -> H+ [extracellular space] + Co2+ [cytosol]
   Genes: unknown gene

77. L carnitine outward transport H plus antiport (R_rxn08262)
   L-Carnitine [extracellular space] + H+ [extracellular space] <-> H+ [cytosol] + L-Carnitine [cytosol]
   Genes: Peptostreptococcaceae_MAG_01__testmultiplegenomes.RAST.CDS.1738

78. Fatty acid dodecanoate transport via facilitated irreversible diffusion extracellular to periplasm (R_rxn08318)
   Dodecanoate (n-C12:0) [extracellular space] -> Dodecanoate (n-C12:0) [cytosol]
   Genes: unknown gene

79. iron II transport via diffusion extracellular to periplasm (R_rxn08475)
   Fe2+ [cytosol] <-> Fe2+ [extracellular space]
   Genes: Peptostreptococcaceae_MAG_01__testmultiplegenomes.RAST.CDS.652 or Peptostreptococcaceae_MAG_01__testmultiplegenomes.RAST.CDS.980 or Peptostreptococcaceae_MAG_01__testmultiplegenomes.RAST.CDS.2224 or Peptostreptococcaceae_MAG_01__testmultiplegenomes.RAST.CDS.333 or Peptostreptococcaceae_MAG_01__testmultiplegenomes.RAST.CDS.571

80. hydrogen transport via diffusion extracellular to periplasm (R_rxn08691)
   Hydrogen [cytosol] <-> Hydrogen [extracellular space]
   Genes: unknown gene

81. Mercury Hg plus 2 ABC transporter periplasm (R_rxn08715)
   ATP [cytosol] + H2O [cytosol] + Mercury charged 2 [cytosol] -> H+ [cytosol] + ADP [cytosol] + Phosphate [cytosol] + Mercury charged 2 [extracellular space]
   Genes: Peptostreptococcaceae_MAG_01__testmultiplegenomes.RAST.CDS.49 or Peptostreptococcaceae_MAG_01__testmultiplegenomes.RAST.CDS.1013 or Peptostreptococcaceae_MAG_01__testmultiplegenomes.RAST.CDS.282 or Peptostreptococcaceae_MAG_01__testmultiplegenomes.RAST.CDS.354 or Peptostreptococcaceae_MAG_01__testmultiplegenomes.RAST.CDS.43

82. Mg2 plus importing ATPase (R_rxn08924), EC 3.6.3.2, 7.2.2.m
   ATP [cytosol] + H2O [cytosol] + Magnesium [extracellular space] -> H+ [cytosol] + ADP [cytosol] + Phosphate [cytosol] + Magnesium [cytosol]
   Genes: unknown gene

83. Thiamine transporter (R_rxn09657)
   H+ [extracellular space] + Thiamin [extracellular space] <-> H+ [cytosol] + Thiamin [cytosol]
   Genes: unknown gene

84. TRANS RXNBWI 115637cemaizeexpMET (R_rxn09672)
   H+ [extracellular space] + L-Methionine [extracellular space] <-> H+ [cytosol] + L-Methionine [cytosol]
   Genes: unknown gene

85. TRANS RXNBWI 115637cemaizeexpGLN (R_rxn09678)
   L-Glutamine [extracellular space] + H+ [extracellular space] <-> H+ [cytosol] + L-Glutamine [cytosol]
   Genes: unknown gene

86. TRANS RXNBWI 115637cemaizeexpCYS (R_rxn09690)
   L-Cysteine [extracellular space] + H+ [extracellular space] <-> H+ [cytosol] + L-Cysteine [cytosol]
   Genes: unknown gene

87. S adenosylmethionine permease SAM3 (R_rxn09696)
   S-Adenosyl-L-methionine [extracellular space] + H+ [extracellular space] <-> H+ [cytosol] + S-Adenosyl-L-methionine [cytosol]
   Genes: unknown gene

88. cytochrome c oxidase H plus e 2 (R_rxn10043), EC 1.9.3.1
   6 H+ [cytosol] + 0.5 O2 [cytosol] + 2 Ferrocytochrome c-553 [cytosol] -> H2O [cytosol] + 4 H+ [extracellular space] + 2 Ferricytochrome c-553 [cytosol]
   Genes: Peptostreptococcaceae_MAG_01__testmultiplegenomes.RAST.CDS.1338 and (Peptostreptococcaceae_MAG_01__testmultiplegenomes.RAST.CDS.1339 or Peptostreptococcaceae_MAG_01__testmultiplegenomes.RAST.CDS.1773)

89. NADH dehydrogenase demethylmenaquinone 8 28 protons (R_rxn10124), EC 1.6.5.3
   2.8 H+ [extracellular space] + NAD+ [cytosol] + 2-Demethylmenaquinol 8 [cytosol] -> 3.8 H+ [cytosol] + NADH [cytosol] + 2-Demethylmenaquinone 8 [cytosol]
   Genes: unknown gene

90. Tetradecanoate transport via proton symport (R_rxn10163)
   H+ [extracellular space] + Tetradecanoate (n-C14:0) [extracellular space] -> H+ [cytosol] + Tetradecanoate (n-C14:0) [cytosol]
   Genes: unknown gene

91. Lead Pb plus 2 ABC transporter (R_rxn10344)
   ATP [cytosol] + H2O [cytosol] + Pb [cytosol] -> H+ [cytosol] + ADP [cytosol] + Phosphate [cytosol] + Pb [extracellular space]
   Genes: Peptostreptococcaceae_MAG_01__testmultiplegenomes.RAST.CDS.43 or Peptostreptococcaceae_MAG_01__testmultiplegenomes.RAST.CDS.282 or Peptostreptococcaceae_MAG_01__testmultiplegenomes.RAST.CDS.354 or Peptostreptococcaceae_MAG_01__testmultiplegenomes.RAST.CDS.1013 or Peptostreptococcaceae_MAG_01__testmultiplegenomes.RAST.CDS.49

92. Methane Transport (R_rxn10471)
   Methane [extracellular space] <-> Methane [cytosol]
   Genes: unknown gene

93. Methanol diffusion (R_rxn10570)
   Methanol [extracellular space] <-> Methanol [cytosol]
   Genes: unknown gene

94. L arabinose transport via ABC system (R_rxn10822)
   ATP [cytosol] + H2O [cytosol] + D Arabinose [extracellular space] -> H+ [cytosol] + ADP [cytosol] + Phosphate [cytosol] + D Arabinose [cytosol]
   Genes: unknown gene

95. CoA transporter (R_rxn10832)
   CoA [extracellular space] -> CoA [cytosol]
   Genes: unknown gene

96. 4 Hydroxybenzoate transport via proton symport (R_rxn12549)
   4-Hydroxybenzoate [extracellular space] + H+ [extracellular space] -> H+ [cytosol] + 4-Hydroxybenzoate [cytosol]
   Genes: unknown gene

97. TRANS RXNAVI 26378cebrachyexpDATP (R_rxn12647)
   DATP [extracellular space] -> DATP [cytosol]
   Genes: unknown gene

98. TRANS RXNAVI 26378cebrachyexpDGTP (R_rxn12648)
   DGTP [extracellular space] -> DGTP [cytosol]
   Genes: unknown gene

99. Pyridoxal transport (R_rxn12666)
   Pyridoxal [extracellular space] <-> Pyridoxal [cytosol]
   Genes: unknown gene

100. Gly Cys ABC transporters (R_rxn12848), EC 3.A.1.5.-
   ATP [cytosol] + H2O [cytosol] + glycys [extracellular space] -> H+ [cytosol] + ADP [cytosol] + Phosphate [cytosol] + glycys [cytosol]
   Genes: Peptostreptococcaceae_MAG_01__testmultiplegenomes.RAST.CDS.315 or Peptostreptococcaceae_MAG_01__testmultiplegenomes.RAST.CDS.1817 or Peptostreptococcaceae_MAG_01__testmultiplegenomes.RAST.CDS.1785 or Peptostreptococcaceae_MAG_01__testmultiplegenomes.RAST.CDS.2247

101. Gly Leu ABC transporters (R_rxn12849), EC 3.A.1.5.-
   ATP [cytosol] + H2O [cytosol] + Glycylleucine [extracellular space] -> H+ [cytosol] + ADP [cytosol] + Phosphate [cytosol] + Glycylleucine [cytosol]
   Genes: Peptostreptococcaceae_MAG_01__testmultiplegenomes.RAST.CDS.1817 or Peptostreptococcaceae_MAG_01__testmultiplegenomes.RAST.CDS.1785 or Peptostreptococcaceae_MAG_01__testmultiplegenomes.RAST.CDS.2247

102. Gly Phe ABC transporters (R_rxn12850), EC 3.A.1.5.-
   ATP [cytosol] + H2O [cytosol] + Glycylphenylalanine [extracellular space] -> H+ [cytosol] + ADP [cytosol] + Phosphate [cytosol] + Glycylphenylalanine [cytosol]
   Genes: Peptostreptococcaceae_MAG_01__testmultiplegenomes.RAST.CDS.1817 or Peptostreptococcaceae_MAG_01__testmultiplegenomes.RAST.CDS.1785 or Peptostreptococcaceae_MAG_01__testmultiplegenomes.RAST.CDS.2247

103. Gly Try ABC transporters (R_rxn12851), EC 3.A.1.5.-
   ATP [cytosol] + H2O [cytosol] + glytyr [extracellular space] -> H+ [cytosol] + ADP [cytosol] + Phosphate [cytosol] + glytyr [cytosol]
   Genes: Peptostreptococcaceae_MAG_01__testmultiplegenomes.RAST.CDS.1817 or Peptostreptococcaceae_MAG_01__testmultiplegenomes.RAST.CDS.1785 or Peptostreptococcaceae_MAG_01__testmultiplegenomes.RAST.CDS.2247

104. NADP transporter (R_rxn13360)
   NADP+ [extracellular space] -> NADP+ [cytosol]
   Genes: unknown gene

105. spermidine transport via ABC system (R_rxn05175), EC 3.6.3.31
   ATP [cytosol] + H2O [cytosol] + Spermidine [extracellular space] -> H+ [cytosol] + ADP [cytosol] + Phosphate [cytosol] + Spermidine [cytosol]
   Genes: Peptostreptococcaceae_MAG_01__testmultiplegenomes.RAST.CDS.653 or Peptostreptococcaceae_MAG_01__testmultiplegenomes.RAST.CDS.654

106. spermidine transport in via proton antiport (R_rxn05652)
   H+ [extracellular space] + Spermidine [cytosol] <-> H+ [cytosol] + Spermidine [extracellular space]
   Genes: unknown gene

107. Na plus Proline L symporter (R_rxn05221)
   Sodium [extracellular space] + L-Proline [extracellular space] <-> L-Proline [cytosol] + Sodium [cytosol]
   Genes: Peptostreptococcaceae_MAG_01__testmultiplegenomes.RAST.CDS.268

108. TRANS RXNBWI 115637cemaizeexpPRO (R_rxn05638)
   H+ [cytosol] + L-Proline [cytosol] -> H+ [extracellular space] + L-Proline [extracellular space]
   Genes: unknown gene

109. Copper transporting ATPase (R_rxn05528), EC 3.6.3.-, 3.6.3.4, 3.A.3.-.-
   ATP [cytosol] + H2O [cytosol] + Copper [cytosol] -> H+ [cytosol] + ADP [cytosol] + Phosphate [cytosol] + Copper [extracellular space]
   Genes: Peptostreptococcaceae_MAG_01__testmultiplegenomes.RAST.CDS.43 or Peptostreptococcaceae_MAG_01__testmultiplegenomes.RAST.CDS.1013 or Peptostreptococcaceae_MAG_01__testmultiplegenomes.RAST.CDS.282 or Peptostreptococcaceae_MAG_01__testmultiplegenomes.RAST.CDS.354 or Peptostreptococcaceae_MAG_01__testmultiplegenomes.RAST.CDS.49

110. Copper transport via ABC system (R_rxn10481)
   ATP [cytosol] + H2O [cytosol] + Copper [extracellular space] -> H+ [cytosol] + ADP [cytosol] + Phosphate [cytosol] + Copper [cytosol]
   Genes: Peptostreptococcaceae_MAG_01__testmultiplegenomes.RAST.CDS.282 or Peptostreptococcaceae_MAG_01__testmultiplegenomes.RAST.CDS.354 or Peptostreptococcaceae_MAG_01__testmultiplegenomes.RAST.CDS.1013 or Peptostreptococcaceae_MAG_01__testmultiplegenomes.RAST.CDS.43 or Peptostreptococcaceae_MAG_01__testmultiplegenomes.RAST.CDS.49